De Novo Triacylglycerol Biosynthesis TG(18:1(9Z)/16:0/22:5(7Z,10Z,13Z,16Z,19Z)) (SMP0016067, PW016942)

Organism: Homo sapiens
Category: Metabolic

Summary:
A triglyceride (TG, triacylglycerol, TAG, or triacylglyceride) is an ester derived from glycerol and three fatty acids. Triglycerides are the main constituents of body fat in humans and other animals, as well as vegetable fat. They are also present in the blood to enable the bidirectional transference of adipose fat and blood glucose from the liver, and are a major component of human skin oils. (Wikipedia) De novo biosynthesis of triglycerides is also known as the phosphatidic acid pathway, and it is mainly associated with the liver and adipose tissue. All membrane-localized enzymes are coloured dark green in the image. First, dihydroxyacetone phosphate (or glycerone phosphate) from glycolysis is used by the cytosolic enzyme glycerol-3-phosphate dehydrogenase [NAD(+)] to synthesize sn-glycerol 3-phosphate. Second, the mitochondrial outer membrane enzyme glycerol-3-phosphate acyltransferase esterifies an acyl-group to the sn-1 position of sn-glycerol 3-phosphate to form 1-acyl-sn-glycerol 3-phosphate (lysophosphatidic acid or LPA). The next three steps are localized to the endoplasmic reticulum membrane. The enzyme 1-acyl-sn-glycerol-3-phosphate acyltransferase converts LPA into phosphatidic acid (1,2-diacyl-sn-glycerol 3-phosphate) by esterifying an acyl-group to the sn-2 position of the glycerol backbone. Next, magnesium-dependent phosphatidate phosphatase catalyzes the conversion of phosphatidic acid into diacylglycerol. Last, the enzyme diacylglycerol O-acyltransferase synthesizes triacylglycerol from diacylglycerol and a fatty acyl-CoA.

Steps:
1. NADH + Dihydroxyacetone phosphate + Hydrogen Ion => NAD + Glycerol 3-phosphate; catalysed by Glycerol-3-phosphate dehydrogenase [NAD(+)], cytoplasmic (GPD1)
2. Oleoyl-CoA + Glycerol 3-phosphate => Coenzyme A + LPA(18:1(9Z)/0:0); catalysed by Glycerol-3-phosphate acyltransferase 1, mitochondrial (GPAM)
3. LPA(18:1(9Z)/0:0) + Palmityl-CoA => Coenzyme A + PA(18:1(9Z)/16:0); catalysed by 1-acyl-sn-glycerol-3-phosphate acyltransferase alpha (AGPAT1)
4. Water + PA(18:1(9Z)/16:0) => DG(18:1(9Z)/16:0/0:0) + Phosphate; catalysed by Phosphatidate phosphatase LPIN1 (LPIN1)
5. Clupanodonoyl-CoA + DG(18:1(9Z)/16:0/0:0) => Coenzyme A + TG(18:1(9Z)/16:0/22:5(7Z,10Z,13Z,16Z,19Z))[iso6]; catalysed by Diacylglycerol O-acyltransferase 1 (DGAT1)

Linked pathways:
Glycolysis via Dihydroxyacetone phosphate

Proteins:
1-acyl-sn-glycerol-3-phosphate acyltransferase alpha (AGPAT1, Q99943); Diacylglycerol O-acyltransferase 1 (DGAT1, O75907); Glycerol-3-phosphate acyltransferase 1, mitochondrial (GPAM, Q9HCL2); Glycerol-3-phosphate dehydrogenase [NAD(+)], cytoplasmic (GPD1, P21695); Phosphatidate phosphatase LPIN1 (LPIN1, Q14693)

Metabolites:
Clupanodonoyl-CoA; Coenzyme A; DG(18:1(9Z)/16:0/0:0); Dihydroxyacetone phosphate; Glycerol 3-phosphate; Hydrogen Ion; LPA(18:1(9Z)/0:0); NAD; NADH; Oleoyl-CoA; PA(18:1(9Z)/16:0); Palmityl-CoA; Phosphate; TG(18:1(9Z)/16:0/22:5(7Z,10Z,13Z,16Z,19Z))[iso6]; Water

References:
PMID 18238778, PMID 21873652, PMID 16214399, PMID 8944226, PMID 24549054, PMID 7772607, PMID 14702039, PMID 17974005